One subsystem of The Consensus Genome-Scale Metabolic Model of Yeast (hongzhonglu/digital_cell_course), a genome-scale metabolic model of Saccharomyces cerevisiae S288C: 11 reactions and 12 genes.

- 1-pyrroline-5-carboxylate + 2 H2O + NAD -> H+ + L-glutamate + NADH in the mitochondrion. 1-pyrroline-5-carboxylate dehydrogenase (EC 1.2.1.88), encoded by PUT2 [YHR037W]. PMID 387737. rxnDirection curated (PR #227)
- 2-oxoglutarate + L-alanine <-> L-glutamate + pyruvate in the mitochondrion. L-alanine transaminase (EC 2.6.1.2), encoded by ALT1 [YLR089C].
- 2-oxoglutarate + L-aspartate <-> L-glutamate + oxaloacetate in the peroxisome. aspartate transaminase (EC 2.6.1.1), encoded by AAT2 [YLR027C]. PMID 9288922.
- H2O + 2-Oxoglutaramate <-> 2-oxoglutarate + ammonium in the cytoplasm. Monoamide of a dicarboxylic acid amidohydrolase (EC 3.5.1.3), encoded by NIT3 [YLR351C]. added after new annotation (PR #142)
- 2-oxoglutarate + gamma-aminobutyrate -> L-glutamate + succinic semialdehyde in the cytoplasm. 4-aminobutyrate transaminase (EC 2.6.1.19), encoded by UGA1 [YGR019W]. PMID 10590462.
- 2-oxoglutarate + L-aspartate <-> L-glutamate + oxaloacetate in the cytoplasm. aspartate transaminase (EC 2.6.1.1), encoded by AAT2 [YLR027C]. PMID 1859361.
- H+ + L-glutamate -> CO2 + gamma-aminobutyrate in the cytoplasm. glutamate decarboxylase (EC 4.1.1.15), encoded by GAD1 [YMR250W]. PMID 11031268.
- ammonium + ATP + L-glutamate -> ADP + H+ + L-glutamine + phosphate in the cytoplasm. glutamine synthetase (EC 6.3.1.2), encoded by GLN1 [YPR035W]. PMID 9611819.
- ATP + H2O + L-aspartate + L-glutamine -> AMP + diphosphate + H+ + L-asparagine + L-glutamate in the cytoplasm. asparagine synthase (glutamine-hydrolysing) (EC 6.3.5.4), encoded by ASN2 [YGR124W] or ASN1 [YPR145W]. PMID 9881155.
- H2O + NADP(+) + succinic semialdehyde -> 2 H+ + NADPH + succinate in the cytoplasm. succinate-semialdehyde dehydrogenase (NADP) (EC 1.2.1.16), encoded by UGA2 [YBR006W]. PMID 11031268.
- 2-oxoglutarate + ammonium + H+ + NADPH -> H2O + L-glutamate + NADP(+) in the cytoplasm. glutamate dehydrogenase (NADP) (EC 1.4.1.4), encoded by GDH3 [YAL062W] or GDH1 [YOR375C].

Genes: PUT2, UGA1, ASN2, ASN1, AAT2, GAD1, GDH3, GDH1, GLN1, ALT1, UGA2, NIT3

Subsystem: Alanine, aspartate and glutamate metabolism